lista-GEM (LabFisUFV/lista-GEM): Glycerophospholipid metabolism
Organism: an organism or community that the file does not name
7 reactions and 5 genes.
The model file names no subsystems; reactions are grouped by the subsystem or pathway that their identifiers have in BiGG, VMH, KEGG or MetaCyc, so a group may be only a fragment of its pathway.

reaction | equation | compartment | EC | gene rule | PMID
choline kinase | ATP + choline → ADP + choline phosphate + H+ | cytoplasm | 2.7.1.32 | ODQ73061.1 | -
choline phosphate cytididyltransferase | choline phosphate + CTP + H+ → CDP-choline + diphosphate | cytoplasm | 2.7.7.15 | ODQ70423.1 | -
ethanolamine kinase | ATP + ethanolamine → ADP + H+ + O-phosphoethanolamine | cytoplasm | 2.7.1.32, 2.7.1.82 | ODQ73061.1 | -
phosphoethanolamine cytidyltransferase | CTP + H+ + O-phosphoethanolamine → CDP-ethanolamine + diphosphate | cytoplasm | 2.7.7.14 | ODQ72816.1 | -
glycerol-3-phosphate dehydrogenase (NAD) | dihydroxyacetone phosphate + H+ + NADH → glycerol 3-phosphate + NAD | cytoplasm | 1.1.1.8 | ODQ74980.1 | -
glycerol-3-phosphate dehydrogenase (fad) | FAD + glycerol 3-phosphate → dihydroxyacetone phosphate + FADH2 | mitochondrion | 1.1.5.3 | ODQ72552.1 | -
glycerol-3-phosphate dehydrogenase (NAD) | dihydroxyacetone phosphate + H+ + NADH → glycerol 3-phosphate + NAD | mitochondrion | 1.1.1.8 | ODQ74980.1 | -

Genes: ODQ73061.1, ODQ70423.1, ODQ72552.1, ODQ74980.1, ODQ72816.1